Oxidative phosphorylation - Streptomyces sp. N50
KEGG pathway strk00190
Organism: Streptomyces sp. N50 (Prokaryotes > Bacteria > Actinomycetota > Streptomyces)
Genes are placed on KEGG's reference pathway by orthology. The organism may not use every step.
Only part of this genome's gene assignments is listed here.
Class: Metabolism > Energy metabolism

Reactions:
* Ubiquinone + NADH + H+ => Ubiquinol + NAD+. Ubiquinone + NADH + H+ + 4 H+ <=> Ubiquinol + NAD+ + 4 H+ (R11945, EC 7.1.1.2). Catalysed by NADH-quinone oxidoreductase subunit E: nuoE (R2B38_24125); NADH-quinone oxidoreductase subunit F: nuoF (R2B38_24130); NADH-quinone oxidoreductase subunit K: nuoK (R2B38_24155), nuoK (R2B38_24410); NADH-quinone oxidoreductase subunit M: R2B38_24420.

Other genes on the map:
* atpA (R2B38_28900): F-type H+/Na+-transporting ATPase subunit alpha [K02111; EC 7.1.2.2, 7.2.2.1]
* atpD (R2B38_28910): F-type H+/Na+-transporting ATPase subunit beta [K02112; EC 7.1.2.2, 7.2.2.1]
* ctaD (R2B38_09520): cytochrome c oxidase subunit I [K02274; EC 7.1.1.9]
* ctaD (R2B38_39885): cytochrome c oxidase subunit I [K02274; EC 7.1.1.9]
* coxB (R2B38_09525): cytochrome c oxidase subunit II [K02275; EC 7.1.1.9]
* ppk2 (R2B38_34560): polyphosphate kinase [K22468; EC 2.7.4.34]
* ppk2 (R2B38_50670): polyphosphate kinase [K22468; EC 2.7.4.34]

Modules complete in this genome:
* NADH:quinone oxidoreductase, prokaryotes (M00144)
* Cytochrome c oxidase, prokaryotes (M00155)
* F-type ATPase, prokaryotes and chloroplasts (M00157)
